agita_genomic (mishakula-group/Dechloromonas_agitata_GSM): phenylethylamine degradation I
Organism: an organism or community that the file does not name
12 reactions and 3 genes.

- H2O-c0 + O2-c0 + Tryptamine-c0 => H2O2-c0 + NH3-c0 + Indoleacetaldehyde-c0 in the cytosol. Tryptamine:oxygen oxidoreductase(deaminating) (EC 1.4.3.4, 1.4.3.9), encoded by NZ_KI912532_1_389072_387834.
- H2O-c0 + O2-c0 + Tyramine-c0 => H2O2-c0 + NH3-c0 + 4-Hydroxyphenylacetaldehyde-c0 in the cytosol. Tyramine:oxygen oxidoreductase(deaminating)(flavin-containing) (EC 1.4.3.4, 1.4.3.9), encoded by NZ_KI912532_1_389072_387834.
- H2O-c0 + O2-c0 + Aminoacetone-c0 => H2O2-c0 + NH3-c0 + 2-Oxopropanal-c0 in the cytosol. aminoacetone:oxygen oxidoreductase(deaminating) (EC 1.4.3.4, 1.4.3.9), encoded by NZ_KI912532_1_389072_387834.
- H2O-c0 + O2-c0 + Arterenol-c0 => H2O2-c0 + NH3-c0 + 3,4-Dihydroxymandelaldehyde-c0 in the cytosol. 4-[(1R)-2-Amino-1-hydroxyethyl]-1,2-benzenediol:oxygen oxidoreductase(deaminating)(flavin-containing) (EC 1.4.3.4, 1.4.3.9), encoded by NZ_KI912532_1_389072_387834.
- H2O-c0 + O2-c0 + Phenethylamine-c0 => H2O2-c0 + NH3-c0 + alpha-Tolualdehyde-c0 in the cytosol. Phenethylamine:oxygen oxidoreductase (deaminating) (EC 1.4.3.4, 1.4.3.9), encoded by NZ_KI912532_1_389072_387834.
- H2O-c0 + NAD-c0 + alpha-Tolualdehyde-c0 <=> H+-c0 + NADH-c0 + PACT-c0 in the cytosol. Phenylacetaldehyde:NAD+ oxidoreductase (EC 1.2.1.5), encoded by NZ_KI912532_1_1338042_1336603 or NZ_KI912532_1_1972421_1970919.
- H2O-c0 + O2-c0 + Serotonin-c0 => H2O2-c0 + NH3-c0 + 5-Hydroxyindoleacetaldehyde-c0 in the cytosol. 5-Hydroxytryptamine:oxygen oxidoreductase(deaminating)(flavin-containing) (EC 1.4.3.4, 1.4.3.9), encoded by NZ_KI912532_1_389072_387834.
- H2O-c0 + O2-c0 + N-Acetylputrescine-c0 => H2O2-c0 + NH3-c0 + N4-Acetylaminobutanal-c0 in the cytosol. N-Acetylputrescine:oxygen oxidoreductase(deaminating)(flavin-containing) (EC 1.4.3.4, 1.4.3.9), encoded by NZ_KI912532_1_389072_387834.
- H2O-c0 + O2-c0 + Dopamine-c0 => H2O2-c0 + NH3-c0 + Protocatechuatealdehyde-c0 in the cytosol. 4-(2-Aminoethyl)-1,2-benzenediol:oxygen oxidoreductase(deaminating)(flavin-containing) (EC 1.4.3.4, 1.4.3.9), encoded by NZ_KI912532_1_389072_387834.
- H2O-c0 + O2-c0 + 3-Methylhistamine-c0 => H2O2-c0 + NH3-c0 + Methylimidazoleacetaldehyde in the cytosol. N-Methylhistamine:oxygen oxidoreductase (deaminating) (copper-containing) (EC 1.4.3.4, 1.4.3.9), encoded by NZ_KI912532_1_389072_387834.
- H2O-c0 + O2-c0 + 3-Methoxytyramine-c0 => H2O2-c0 + NH3-c0 + 3-Methoxy-4-hydroxyphenylacetaldehyde-c0 in the cytosol. 3-Methoxytyramine:oxygen oxidoreductase (deaminating) (copper-containing) (EC 1.4.3.4, 1.4.3.9), encoded by NZ_KI912532_1_389072_387834.
- H2O-c0 + O2-c0 + L-Normetanephrine-c0 => H2O2-c0 + NH3-c0 + 3-Methoxy-4-hydroxyphenylglycolaldehyde in the cytosol. L-Normetanephrine:oxygen oxidoreductase (deaminating) (copper-containing) (EC 1.4.3.4, 1.4.3.9), encoded by NZ_KI912532_1_389072_387834.